Cardiolipin Biosynthesis CL(14:0/19:0/i-21:0/i-21:0) (PW203265)

Organism: Homo sapiens
Category: Metabolic

Summary
Cardiolipin (CL) is an important component of the inner mitochondrial membrane where it constitutes about 20% of the total lipid composition. It is essential for the optimal function of numerous enzymes that are involved in mitochondrial energy metabolism (Wikipedia). Cardiolipin biosynthesis occurs mainly in the mitochondria, but there also exists an alternative synthesis route for CDP-diacylglycerol that takes place in the endoplasmic reticulum. This second route may supplement this pathway. All membrane-localized enzymes are coloured dark green in the image. First, dihydroxyacetone phosphate (or glycerone phosphate) from glycolysis is used by the cytosolic enzyme glycerol-3-phosphate dehydrogenase [NAD(+)] to synthesize sn-glycerol 3-phosphate. Second, the mitochondrial outer membrane enzyme glycerol-3-phosphate acyltransferase esterifies an acyl-group to the sn-1 position of sn-glycerol 3-phosphate to form 1-acyl-sn-glycerol 3-phosphate (lysophosphatidic acid or LPA). Third, the enzyme 1-acyl-sn-glycerol-3-phosphate acyltransferase converts LPA into phosphatidic acid (PA or 1,2-diacyl-sn-glycerol 3-phosphate) by esterifying an acyl-group to the sn-2 position of the glycerol backbone. PA is then transferred to the inner mitochondrial membrane to continue cardiolipin synthesis. Fourth, magnesium-dependent phosphatidate cytidylyltransferase catalyzes the conversion of PA into CDP-diacylglycerol. Fifth, CDP-diacylglycerol--glycerol-3-phosphate 3-phosphatidyltransferase synthesizes phosphatidylglycerophosphate (PGP). Sixth, phosphatidylglycerophosphatase and protein-tyrosine phosphatase dephosphorylates PGP to form phosphatidylglycerol (PG). Last, cardiolipin synthase catalyzes the synthesis of cardiolipin by transferring a phosphatidyl group from a second CDP-diacylglycerol to PG. It requires a divalent metal cation cofactor.

Proteins
Glycerol-3-phosphate dehydrogenase [NAD(+)], cytoplasmic (GPD1, P21695); 1-Acyl-sn-glycerol-3-phosphate acyltransferase epsilon (AGPAT5, Q9NUQ2); Phosphatidate cytidylyltransferase 2 (CDS2, O95674); CDP-diacylglycerol--glycerol-3-phosphate 3-phosphatidyltransferase, mitochondrial (PGS1, Q32NB8); Phosphatidylglycerophosphatase and protein-tyrosine phosphatase 1 (PTPMT1, Q8WUK0); Cardiolipin synthase (CRLS1, Q9UJA2); Glycerol-3-phosphate acyltransferase

Genes in the diagram
GPAM

Metabolites
CDP-DG(i-21:0/i-21:0); Coenzyme A; Cytidine monophosphate; Cytidine triphosphate; Dihydroxyacetone phosphate; Glycerol 3-phosphate; Hydrogen Ion; LysoPA(14:0/0:0); NAD; NADH; Nonadecanoyl-CoA; PG(16:0/16:0); PGP(14:0/19:0); Phosphate; Pyrophosphate; Tetradecanoyl-CoA ; Water

Reactions among these elements
1. Dihydroxyacetone phosphate + NADH => Glycerol 3-phosphate + NAD; catalyst: Glycerol-3-phosphate dehydrogenase [NAD(+)], cytoplasmic (GPD1)
2. Tetradecanoyl-CoA  + Glycerol 3-phosphate => Coenzyme A + LysoPA(14:0/0:0); catalyst: Glycerol-3-phosphate acyltransferase (GPAM), glycerol-3-phosphate acyltransferase

References
PMID 16678169, PMID 21173190, PMID 22409430, PMID 16460752